Galactose metabolism - Deinococcus sp. D7000
KEGG pathway deid00052
Organism: Deinococcus sp. D7000 (Prokaryotes > Bacteria > Deinococcota > Deinococcus)
Derived from the reference map by orthology, which does not show that the pathway is active here.
Only part of this genome's gene assignments is listed here.
Class: Metabolism > Carbohydrate metabolism

Galactose degradation, Leloir pathway, galactose => alpha-D-glucose-1P (module M00632, complete in this genome)
(1) D-Galactose <=> alpha-D-Galactose (R10619, EC 5.1.3.3). Catalysed by aldose 1-epimerase: HLB42_02360, HLB42_04040.
(2) alpha-D-Galactose => alpha-D-Galactose 1-phosphate. ATP + alpha-D-Galactose <=> ADP + alpha-D-Galactose 1-phosphate (R01092, EC 2.7.1.6). Catalysed by galactokinase: galK (HLB42_01685).
(3) alpha-D-Galactose 1-phosphate + UDP-glucose <=> UDP-alpha-D-galactose + D-Glucose 1-phosphate. UDP-glucose + alpha-D-Galactose 1-phosphate <=> D-Glucose 1-phosphate + UDP-alpha-D-galactose (R00955, EC 2.7.7.12). Catalysed by UDPglucose--hexose-1-phosphate uridylyltransferase: galT (HLB42_01690).
(4) UDP-alpha-D-galactose <=> UDP-glucose. UDP-glucose <=> UDP-alpha-D-galactose (R00291, EC 5.1.3.2). Catalysed by UDP-glucose 4-epimerase: galE (HLB42_05980), galE (HLB42_12525), HLB42_13480.

Further reactions
UDP-alpha-D-galactose <=> UDP-alpha-D-galactofuranose (R00505, EC 5.4.99.9). Catalysed by UDP-galactopyranose mutase: glf (HLB42_19230).
D-Tagatose 6-phosphate <=> D-Tagatose 1,6-bisphosphate. D-Tagatose 6-phosphate + ATP <=> D-Tagatose 1,6-bisphosphate + ADP (R03236, EC 2.7.1.11). Catalysed by 6-phosphofructokinase 1: pfkA (HLB42_11280).
D-Tagatose 6-phosphate <=> D-Tagatose 1,6-bisphosphate. CTP + D-Tagatose 6-phosphate <=> CDP + D-Tagatose 1,6-bisphosphate (R03237, EC 2.7.1.11). Catalysed by 6-phosphofructokinase 1: pfkA.
D-Tagatose 6-phosphate <=> D-Tagatose 1,6-bisphosphate. UTP + D-Tagatose 6-phosphate <=> UDP + D-Tagatose 1,6-bisphosphate (R03238, EC 2.7.1.11). Catalysed by 6-phosphofructokinase 1: pfkA.
D-Tagatose 6-phosphate <=> D-Tagatose 1,6-bisphosphate. ITP + D-Tagatose 6-phosphate <=> IDP + D-Tagatose 1,6-bisphosphate (R03239, EC 2.7.1.11). Catalysed by 6-phosphofructokinase 1: pfkA.
alpha-D-Glucose <=> alpha-D-Glucose 6-phosphate. ATP + alpha-D-Glucose <=> ADP + alpha-D-Glucose 6-phosphate (R01786, EC 2.7.1.2). Catalysed by glucokinase: HLB42_00560.
Galactan => D-Galactose. Galactan + H2O <=> D-Galactose + Galactan (R01105, EC 3.2.1.23). Catalysed by beta-galactosidase: HLB42_01700.
alpha-D-Galactosyl-(1->3)-1D-myo-inositol <=> D-Galactose + myo-Inositol. alpha-D-Galactosyl-(1->3)-1D-myo-inositol + H2O <=> myo-Inositol + D-Galactose (R01194, EC 3.2.1.22). Catalysed by alpha-galactosidase: HLB42_01695.
Raffinose => Sucrose. Raffinose + H2O <=> D-Galactose + Sucrose (R01103, EC 3.2.1.22). Catalysed by alpha-galactosidase: HLB42_01695.
Sucrose => D-Glucose + D-Fructose. Sucrose + H2O <=> D-Fructose + D-Glucose (R00801, EC 3.2.1.20). Catalysed by alpha-glucosidase: HLB42_06145, HLB42_10055.
Melibiose => D-Galactose + D-Glucose. Melibiose + H2O <=> D-Galactose + D-Glucose (R01101, EC 3.2.1.22). Catalysed by alpha-galactosidase: HLB42_01695.
Stachyose => D-Galactose + Raffinose. Stachyose + H2O <=> Raffinose + D-Galactose (R03634, EC 3.2.1.22). Catalysed by alpha-galactosidase: HLB42_01695.
D-Gal alpha 1->6D-Gal alpha 1->6D-Glucose => Melibiose + D-Galactose. D-Gal alpha 1->6D-Gal alpha 1->6D-Glucose + H2O <=> D-Galactose + Melibiose (R05549, EC 3.2.1.22). Catalysed by alpha-galactosidase: HLB42_01695.
D-Glucose 1-phosphate <=> alpha-D-Glucose 6-phosphate (R00959, EC 5.4.2.2). Catalysed by phosphoglucomutase: HLB42_09130.
3-beta-D-Galactosyl-sn-glycerol <=> Glycerol + D-Galactose. 3-beta-D-Galactosyl-sn-glycerol + H2O <=> D-Galactose + Glycerol (R01104, EC 3.2.1.22). Catalysed by alpha-galactosidase: HLB42_01695.
Epimelibiose <=> D-Mannose + D-Galactose. Epimelibiose + H2O <=> D-Mannose + D-Galactose (R01329, EC 3.2.1.22). Catalysed by alpha-galactosidase: HLB42_01695.
Melibiitol <=> D-Sorbitol + D-Galactose. Melibiitol + H2O <=> D-Sorbitol + D-Galactose (R02926, EC 3.2.1.22). Catalysed by alpha-galactosidase: HLB42_01695.

Modules complete in this genome
Galactose degradation, Leloir pathway, galactose => alpha-D-glucose-1P (M00632)
UDP-Gal biosynthesis, Gal => UDP-Gal (M00554)
UDP-Galf biosynthesis, UDP-Glc => UDP-Galf (M01004)
